Pentose phosphate pathway in Shigella flexneri 6603 63
Subsystem of AGORA2 Shigella flexneri 6603 63, a genome-scale metabolic model of Shigella flexneri 6603 63, version 2.01. It holds 22 reactions and 22 genes.

- ATP + 2-deoxy-D-ribose → 2-deoxy-D-ribose 5-phosphate(2-) + ADP + H+ in the cytosol. Deoxyribokinase (EC 2.7.1.15), encoded by BD04_RS11335.
- 2-deoxy-D-ribose 5-phosphate(2-) ⇌ Acetaldehyde + Glyceraldehyde 3-phosphate in the cytosol. 2-Deoxy-D-ribose-5-phosphate acetaldehyde-lyase (EC 4.1.2.4), encoded by BD04_RS24870.
- 2-Dehydro-3-deoxy-D-gluconate 6-phosphate ⇌ Glyceraldehyde 3-phosphate + Pyruvate in the cytosol. 2-dehydro-3-deoxy-D-gluconate-6-phosphate (EC 4.1.2.14), encoded by 766161.3.2177_1.peg.
- Glyceraldehyde 3-phosphate + Sedoheptulose 7-phosphate ⇌ D-Erythrose 4-phosphate + D-Fructose 6-phosphate in the cytosol. Transaldolase (EC 2.2.1.2), encoded by 766161.3.2964_41.peg or 766161.3.2965_41.peg or 766161.3.5095_41.peg or 766161.3.925_41.peg.
- Sedoheptulose 1,7-bisphosphate ⇌ Dihydroxyacetone phosphate + D-Erythrose 4-phosphate in the cytosol. Sedoheptulose 1,7-bisphosphate D-glyceraldehyde-3-phosphate-lyase (EC 4.1.2.13), encoded by BD04_RS16850 or BD04_RS12675.
- D-Erythrose 4-phosphate + D-xylulose 5-phosphate(2-) ⇌ D-Fructose 6-phosphate + Glyceraldehyde 3-phosphate in the cytosol. Transketolase (EC 2.2.1.1), encoded by 766161.3.2966_42.peg or 766161.3.3449_42.peg.
- alpha-D-Ribose 5-phosphate + D-xylulose 5-phosphate(2-) ⇌ Glyceraldehyde 3-phosphate + Sedoheptulose 7-phosphate in the cytosol. Transketolase (EC 2.2.1.1), encoded by 766161.3.2966_42.peg or 766161.3.3449_42.peg.
- ATP + Sedoheptulose 7-phosphate → ADP + H+ + Sedoheptulose 1,7-bisphosphate in the cytosol. ATPSedoheptulose 7-phosphate 1-phosphotransferase (EC 2.7.1.11), encoded by BD04_RS19805.
- 2-Deoxy-D-ribose 1-phosphate ⇌ 2-deoxy-D-ribose 5-phosphate(2-) in the cytosol. 2-Deoxy-D-Ribose 1-Phosphate 1, 5-Phosphomutase Ec:5.4.2.7, encoded by BD04_RS24880.
- D-Glucose 6-phosphate + NADP+ → 6-phospho-D-glucono-1,5-lactone + H+ + NADPH in the cytosol. glucose 6-phosphate dehydrogenase, encoded by BD04_RS10725.
- 6-phospho-D-glucono-1,5-lactone + H2O → 6-Phospho-D-gluconate + H+ in the cytosol. 6-Phosphogluconolactonase (EC 3.1.1.31), encoded by 766161.3.852_32.peg.
- 6-Phospho-D-gluconate → 2-Dehydro-3-deoxy-D-gluconate 6-phosphate + H2O in the cytosol. 6-phosphogluconate dehydratase (EC 4.2.1.12), encoded by 766161.3.2178_2.peg.
- 6-Phospho-D-gluconate + NADP+ → CO2 + NADPH + D-ribulose 5-phosphate(2-) in the cytosol. Phosphogluconate Dehydrogenase (EC 1.1.1.351, 1.1.1.44), encoded by 766161.3.2496_18.peg.
- D-ribulose 5-phosphate(2-) ⇌ D-xylulose 5-phosphate(2-) in the cytosol. Ribulose 5-Phosphate 3-Epimerase (EC 5.1.3.1), encoded by BD04_RS23180.
- alpha-D-Ribose 5-phosphate ⇌ D-ribulose 5-phosphate(2-) in the cytosol. Ribose-5-Phosphate Isomerase (EC 5.3.1.6), encoded by BD04_RS16800.
- D-glucose [periplasm] + H2O [periplasm] + Ubiquinone-8 [cytosol] → D-gluconate [periplasm] + H+ [periplasm] + Ubiquinol-8 [cytosol]. Glucose dehydrogenase (ubiquinone-8 as acceptor), periplasmatic, no gene assigned.
- ATP + D-gluconate → 6-Phospho-D-gluconate + ADP + H+ in the cytosol. gluconokinase (EC 2.7.1.12), encoded by BD04_RS22470.
- alpha-D-Ribose 1-phosphate ⇌ alpha-D-Ribose 5-phosphate in the cytosol. Phosphopentomutase (EC 5.4.2.-, 5.4.2.2, 5.4.2.7), encoded by BD04_RS24880.
- ATP + alpha-D-Ribose 5-phosphate ⇌ AMP + H+ + 5-Phospho-alpha-D-ribose 1-diphosphate in the cytosol. Phosphoribosylpyrophosphate Synthetase (EC 2.7.6.1), encoded by BD04_RS07385.
- ATP + D-ribose → ADP + H+ + alpha-D-Ribose 5-phosphate in the cytosol. Ribokinase (EC 2.7.1.15), encoded by BD04_RS11335.
- ATP + D-ribulose → ADP + H+ + D-ribulose 5-phosphate(2-) in the cytosol. D-Ribulokinase (EC 2.7.1.47), encoded by BD04_RS25320.
- ATP + L-Ribulose → ADP + H+ + L-Ribulose 5-phosphate in the cytosol. L-ribulokinase (L-ribulose) (EC 2.7.1.16), encoded by BD04_RS25320.

Genes: BD04_RS11335, BD04_RS24870, 766161.3.2177_1.peg, 766161.3.2178_2.peg, BD04_RS16850, BD04_RS12675, BD04_RS10725, 766161.3.2496_18.peg, BD04_RS22470, BD04_RS19805, 766161.3.852_32.peg, BD04_RS24880, BD04_RS07385, BD04_RS25320, BD04_RS23180, BD04_RS16800, 766161.3.2964_41.peg, 766161.3.2965_41.peg, 766161.3.5095_41.peg, 766161.3.925_41.peg, 766161.3.2966_42.peg, 766161.3.3449_42.peg